One subsystem of GCA_042849935.1 (dienerlab/2026_strain_course), a genome-scale metabolic model of an organism or community that the file does not name: 20 reactions and 9 genes.

1. pyruvate:thiamin diphosphate acetaldehydetransferase (decarboxylating), EC 2.2.1.6
   H+ + Pyruvate + TPP -> CO2 + 2-Hydroxyethyl-ThPP  (cytosol)
   Genes: BAABZL010000001_1_1021
   KEGG R00014; MetaNetX MNXR102428

2. Ethanol:NAD+ oxidoreductase, EC 1.1.1.1
   NAD + Ethanol <-> H+ + NADH + Acetaldehyde  (cytosol)
   Genes: BAABZL010000001_1_1626 or BAABZL010000001_1_2250 or BAABZL010000001_1_370 or BAABZL010000001_1_4025 or BAABZL010000001_1_4303 or BAABZL010000001_1_5797 or BAABZL010000001_1_5799
   KEGG R00754; MetaNetX MNXR95725

3. Glycerol:NAD+ oxidoreductase, EC 1.1.1.1
   NAD + Glycerol <-> H+ + NADH + D-Glyceraldehyde  (cytosol)
   Genes: BAABZL010000001_1_1626 or BAABZL010000001_1_2250 or BAABZL010000001_1_370 or BAABZL010000001_1_4025 or BAABZL010000001_1_4303 or BAABZL010000001_1_5133 or BAABZL010000001_1_5797 or BAABZL010000001_1_5799
   KEGG R01036; MetaNetX MNXR95709

4. Retinol:NAD+ oxidoreductase, EC 1.1.1.1
   NAD + Retinol <-> H+ + NADH + Retinal  (cytosol)
   Genes: BAABZL010000001_1_1626 or BAABZL010000001_1_2250 or BAABZL010000001_1_370 or BAABZL010000001_1_4025 or BAABZL010000001_1_4303 or BAABZL010000001_1_5797 or BAABZL010000001_1_5799
   KEGG R02124; MetaNetX MNXR103439

5. (R)-Mevalonate:NAD+ oxidoreductase, EC 1.1.1.1
   NADH + Mevaldate -> NAD + Mevalonic acid  (cytosol)
   Genes: BAABZL010000001_1_1626 or BAABZL010000001_1_2250 or BAABZL010000001_1_370 or BAABZL010000001_1_4025 or BAABZL010000001_1_4303 or BAABZL010000001_1_5797 or BAABZL010000001_1_5799
   KEGG R02246; MetaNetX MNXR107403

6. Propane-1,3-diol:NAD+ 1-oxidoreductase, EC 1.1.1.1
   H+ + NADH + Propanal <-> NAD + Optal  (cytosol)
   Genes: BAABZL010000001_1_1626 or BAABZL010000001_1_2250 or BAABZL010000001_1_370 or BAABZL010000001_1_4025 or BAABZL010000001_1_4303 or BAABZL010000001_1_5797 or BAABZL010000001_1_5799
   KEGG R02377; MetaNetX MNXR95727

7. Phenylethylalcohol:NAD+ oxidoreductase, EC 1.1.1.1
   NAD + 2-phenylethanol <-> H+ + NADH + alpha-Tolualdehyde  (cytosol)
   Genes: BAABZL010000001_1_1626 or BAABZL010000001_1_2250 or BAABZL010000001_1_370 or BAABZL010000001_1_4025 or BAABZL010000001_1_4303 or BAABZL010000001_1_5797 or BAABZL010000001_1_5799
   KEGG R02611; MetaNetX MNXR95722

8. 4-Hydroxyphenylethanol:NAD+ oxidoreductase, EC 1.1.1.1
   NAD + Tyrosol <-> H+ + NADH + 4-Hydroxyphenylacetaldehyde  (cytosol)
   Genes: BAABZL010000001_1_1626 or BAABZL010000001_1_2250 or BAABZL010000001_1_370 or BAABZL010000001_1_4025 or BAABZL010000001_1_4303 or BAABZL010000001_1_5797 or BAABZL010000001_1_5799
   KEGG R04304; MetaNetX MNXR108795

9. rxn03282, EC 1.1.1.1
   NAD + 5beta-Cholestane-3alpha,7alpha,26-triol <-> H+ + NADH + 3alpha,7alpha-Dihydroxy-5beta-cholestan-26-al  (cytosol)
   Genes: BAABZL010000001_1_1626 or BAABZL010000001_1_2250 or BAABZL010000001_1_370 or BAABZL010000001_1_4025 or BAABZL010000001_1_4303 or BAABZL010000001_1_5797 or BAABZL010000001_1_5799
   KEGG R04805; MetaNetX MNXR109129

10. 3,4-Dihydroxyphenylethyleneglycol:NAD+ oxidoreductase, EC 1.1.1.1
   NAD + 3,4-Dihydroxyphenylethyleneglycol <-> H+ + NADH + 3,4-Dihydroxymandelaldehyde  (cytosol)
   Genes: BAABZL010000001_1_1626 or BAABZL010000001_1_2250 or BAABZL010000001_1_370 or BAABZL010000001_1_4025 or BAABZL010000001_1_4303 or BAABZL010000001_1_5797 or BAABZL010000001_1_5799
   KEGG R04880; MetaNetX MNXR94833

11. 3-Methylbutanol:NAD(P) oxidoreductase, EC 1.1.1.1
   NAD + Isoamyl alcohol <-> H+ + NADH + 3-Methylbutanal  (cytosol)
   Genes: BAABZL010000001_1_1626 or BAABZL010000001_1_2250 or BAABZL010000001_1_370 or BAABZL010000001_1_4025 or BAABZL010000001_1_4303 or BAABZL010000001_1_5797 or BAABZL010000001_1_5799
   MetaNetX MNXR95720

12. 1-hydroxymethylnaphthalene:NAD+ oxidoreductase, EC 1.1.1.1
   NAD + 1-Naphthalenemethanol <-> H+ + NADH + 1-Naphthaldehyde  (cytosol)
   Genes: BAABZL010000001_1_1626 or BAABZL010000001_1_2250 or BAABZL010000001_1_370 or BAABZL010000001_1_4025 or BAABZL010000001_1_4303 or BAABZL010000001_1_5797 or BAABZL010000001_1_5799
   KEGG R06917; MetaNetX MNXR110642

13. (2-naphthyl)methanol:NAD+ oxidoreductase, EC 1.1.1.1
   NAD + (2-Naphthyl)methanol <-> H+ + NADH + 2-Naphthaldehyde  (cytosol)
   Genes: BAABZL010000001_1_1626 or BAABZL010000001_1_2250 or BAABZL010000001_1_370 or BAABZL010000001_1_4025 or BAABZL010000001_1_4303 or BAABZL010000001_1_5797 or BAABZL010000001_1_5799
   KEGG R06927; MetaNetX MNXR110652

14. Trichloroethanol:NAD+ oxidoreductase, EC 1.1.1.1
   H+ + NADH + Chloral hydrate -> H2O + NAD + Trichloroethanol  (cytosol)
   Genes: BAABZL010000001_1_1626 or BAABZL010000001_1_2250 or BAABZL010000001_1_370 or BAABZL010000001_1_4025 or BAABZL010000001_1_4303 or BAABZL010000001_1_5797 or BAABZL010000001_1_5799
   KEGG R07105; MetaNetX MNXR110813

15. alcophosphamide:NAD+ oxidoreductase, EC 1.1.1.1
   H+ + NADH + Aldophosphamide <-> NAD + Alcophosphamide  (cytosol)
   Genes: BAABZL010000001_1_1626 or BAABZL010000001_1_2250 or BAABZL010000001_1_370 or BAABZL010000001_1_4025 or BAABZL010000001_1_4303 or BAABZL010000001_1_5797 or BAABZL010000001_1_5799
   KEGG R08281; MetaNetX MNXR111836

16. 2-phenyl-1,3-propanediol monocarbamate:NAD+ oxidoreductase, EC 1.1.1.1
   NAD + 2-Phenyl-1,3-propanediol monocarbamate <-> H+ + NADH + 3-Carbamoyl-2-phenylpropionaldehyde  (cytosol)
   Genes: BAABZL010000001_1_1626 or BAABZL010000001_1_2250 or BAABZL010000001_1_370 or BAABZL010000001_1_4025 or BAABZL010000001_1_4303 or BAABZL010000001_1_5797 or BAABZL010000001_1_5799
   KEGG R08306; MetaNetX MNXR111858

17. 4-hydroxy-5-phenyltetrahydro-1,3-oxazin-2-one:NAD+ oxidoreductase, EC 1.1.1.1
   NAD + 4-Hydroxy-5-phenyltetrahydro-1,3-oxazin-2-one <-> H+ + NADH + 5-Phenyl-1,3-oxazinane-2,4-dione  (cytosol)
   Genes: BAABZL010000001_1_1626 or BAABZL010000001_1_2250 or BAABZL010000001_1_370 or BAABZL010000001_1_4025 or BAABZL010000001_1_4303 or BAABZL010000001_1_5797 or BAABZL010000001_1_5799
   KEGG R08310; MetaNetX MNXR111862

18. 4-Methyl-2-oxopentanoate decarboxylase, EC 4.1.1.72
   H+ + 4MOP -> CO2 + 3-Methylbutanal  (cytosol)
   MetaNetX MNXR95033

19. trans-3-Chloro-2-propene-1-ol:NAD+ oxidoreductase, EC 1.1.1.1
   NAD + trans-3-Chloro-2-propene-1-ol <-> H+ + NADH + 3-Chloroallyl aldehyde  (cytosol)
   Genes: BAABZL010000001_1_1626 or BAABZL010000001_1_2250 or BAABZL010000001_1_370 or BAABZL010000001_1_4025 or BAABZL010000001_1_4303 or BAABZL010000001_1_5797 or BAABZL010000001_1_5799
   KEGG R05233; MetaNetX MNXR109409

20. cis-3-Chloro-2-propene-1-ol:NAD+ oxidoreductase, EC 1.1.1.1
   NAD + cis-3-Chloro-2-propene-1-ol <-> H+ + NADH + cis-3-Chloroallyl aldehyde  (cytosol)
   Genes: BAABZL010000001_1_1626 or BAABZL010000001_1_2250 or BAABZL010000001_1_370 or BAABZL010000001_1_4025 or BAABZL010000001_1_4303 or BAABZL010000001_1_5797 or BAABZL010000001_1_5799
   KEGG R05234; MetaNetX MNXR109410

Genes: BAABZL010000001_1_1021, BAABZL010000001_1_1626, BAABZL010000001_1_2250, BAABZL010000001_1_370, BAABZL010000001_1_4025, BAABZL010000001_1_4303, BAABZL010000001_1_5797, BAABZL010000001_1_5799, BAABZL010000001_1_5133

Subsystem: pyruvate fermentation to ethanol II